Cysteine and methionine metabolism in an organism or community that the file does not name
Subsystem of 2015_02_16_model (marichards/methanococcus), a genome-scale metabolic model of an organism or community that the file does not name. It holds 17 reactions and 14 genes.
The model file names no subsystems; reactions are grouped by the subsystem or pathway that their identifiers have in BiGG, VMH, KEGG or MetaCyc, so a group may be only a fragment of its pathway.

- O-Acetyl-L-homoserine + H2S → H + Homocysteine + Acetate in the cytosol. O-Acetyl-L-homoserine acetate-lyase (adding methanethiol) (EC 2.5.1.49, 4.2.99.8, 4.2.99.10), encoded by mmp0012.
- Homocysteine + 5-Methyltetrahydropteroyltri-L-glutamate ⇌ L-Methionine + Tetrahydropteroyltri-L-glutamate in the cytosol. 5-Methyltetrahydropteroyltri-L-glutamate:L-homocysteine (EC 2.1.1.14), encoded by mmp0401.
- L-Methionine + H2O + ATP → Phosphate + PPi + S-Adenosyl-L-methionine in the cytosol. ATP:L-methione S-adenosyltransferase (EC 2.5.1.6), encoded by mmp1640.
- H + S-Adenosyl-L-methionine → CO2 + S-Adenosylmethioninamine in the cytosol. S-Adenosyl-L-methionine carboxy-lyase (EC 4.1.1.50), encoded by mmp1583.
- Putrescine + S-Adenosylmethioninamine → H + 5-Methylthioadenosine + Spermidine in the cytosol. S-Adenosylmethioninamine:putrescine 3-aminopropyltransferase (EC 2.5.1.16), encoded by mmp1584.
- H + Phosphate + 5-Methylthioadenosine ⇌ Adenine + methylthioribose-1-phosphate in the cytosol. 5'-Methylthioadenosine:orthophosphate (EC 2.4.2.28), encoded by mmp0185.
- methylthioribose-1-phosphate ⇌ methylthioribulose-1-phosphate in the cytosol. 5-Methylthio-5-deoxy-D-ribose-1-phosphate ketol-isomerase (EC 5.3.1.23), encoded by mmp1618.
- methylthioribulose-1-phosphate → H2O + 2_3-diketo5-methylthio-1-phosphopentane in the cytosol. S-Methyl-5-thio-D-ribulose-1-phosphate hydro-lyase (EC 4.2.1.109), encoded by mmp1187.
- H + 5-Methylthioadenosine + Spermine → Spermidine + S-Adenosylmethioninamine in the cytosol. S-Adenosylmethioninamine:putrescine 3-aminopropyltransferase (EC 2.5.1.16, 2.5.1.22), no gene assigned.
- Oxidized thioredoxin + L-Methionine + H2O ⇌ Reduced thioredoxin + L-Methionine_S-oxide in the cytosol. L-methionine:oxidized-thioredoxin S-oxidoreductase (EC 1.8.4.13, 1.8.4.14), encoded by mmp0848.
- O-Acetyl-L-homoserine + H2S2O3 + Reduced thioredoxin → Oxidized thioredoxin + Homocysteine + Sulfite + Acetate in the cytosol. O-Acetyl-L-homoserine acetate-lyase (adding methanethiol) (EC 2.5.1.49), encoded by mmp0012.
- H2O + S-Adenosyl-homocysteine ⇌ Homocysteine + Adenosine in the cytosol. S-Adenosyl-L-homocysteine hydrolase (EC 3.3.1.1), encoded by mmp0920.
- Homocysteine + 5-Methyltetrahydrofolate → L-Methionine + Tetrahydrofolate in the cytosol. 5-Methyltetrahydrofolate:L-homocysteine S-methyltransferase (EC 2.1.1.13, 2.1.1.14), encoded by mmp1151 and mmp0829.
- L-Homoserine + Succinyl-CoA → CoA + O-Succinyl-L-homoserine in the cytosol. Succinyl-CoA:L-homoserine O-succinyltransferase (EC 2.3.1.46), no gene assigned.
- H2S + O-Succinyl-L-homoserine → H + Homocysteine + Succinate in the cytosol. O-Succinyl-L-homoserine succinate-lyase (adding cysteine) (EC 2.5.1.48, 4.2.99.9, 2.5.1.-), encoded by mmp0012.
- L-Glutamate + 4-methylthio_2-oxobutyrate → L-Methionine + 2-Oxoglutarate in the cytosol. 2-keto-4-methylthiobutyrate transamination (EC 2.6.1.5, 2.6.1.57), encoded by mmp1527.
- NAD + (2R)-3-sulfolactate ⇌ H + NADH + 3-sulfopyruvate in the cytosol. (R)-2-hydroxyacid:NAD+ oxidoreductase (EC 1.1.1.272), encoded by mmp1133.

Genes: mmp0012, mmp0401, mmp1584, mmp0185, mmp1618, mmp1640, mmp1583, mmp0920, mmp0848, mmp1151, mmp0829, mmp1527, mmp1187, mmp1133